One subsystem of iECW_1372 (pascalaldo/bigg_models_data), a genome-scale metabolic model of an organism or community that the file does not name: 56 reactions and 43 genes.

1. core oligosaccharide lipid A transport via ABC system (periplasm)
   H2O [cytosol] + ATP [cytosol] + core oligosaccharide lipid A [cytosol] → core oligosaccharide lipid A [periplasm] + Phosphate [cytosol] + ADP [cytosol] + H+ [cytosol]
   Genes: ECW_m1024

2. Lipid A core kinase (periplasm)
   core oligosaccharide lipid A + Undecaprenyl diphosphate → core oligosaccharide lipid A diphosphate + Undecaprenyl phosphate  (periplasm)
   Genes: ECW_m2376

3. core oligosaccharide lipid A diphosphate transport via ABC system (periplasm to extracellular)
   H2O [cytosol] + core oligosaccharide lipid A diphosphate [periplasm] + ATP [cytosol] → ADP [cytosol] + Phosphate [cytosol] + core oligosaccharide lipid A diphosphate [extracellular space] + H+ [cytosol]
   Genes: ECW_m3472 and ECW_m3473 and ECW_m3471 and ECW_m4621 and ECW_m4622

4. undecaprenyl phosphate transport (cytoplasm to periplasm)
   Undecaprenyl phosphate [periplasm] → Undecaprenyl phosphate [cytosol]

5. undecaprenyl phosphate-L-Ara4FN transferase
   Undecaprenyl phosphate + uridine 5''-diphospho-{beta}-4-deoxy-4-formamido-L-arabinose → undecaprenyl phosphate-4-amino-4-formyl-L-arabinose + UDP  (cytosol)
   Genes: ECW_m2445

6. undecaprenyl phosphate-L-Ara4FN formylase
   undecaprenyl phosphate-4-amino-4-formyl-L-arabinose + H2O → undecaprenyl phosphate-4-amino-4-deoxy-L-arabinose + Formate  (cytosol)
   Genes: ECW_m2447

7. transport (cytoplasm to periplasm)
   undecaprenyl phosphate-4-amino-4-deoxy-L-arabinose [cytosol] → undecaprenyl phosphate-4-amino-4-deoxy-L-arabinose [periplasm]
   Genes: ECW_m2449 and ECW_m2450

8. 4-amino-4-deoxy-L-arabinotransferase (LPS lipid A modification, periplasmic face of membrane))
   core oligosaccharide lipid A + undecaprenyl phosphate-4-amino-4-deoxy-L-arabinose → 4-Amino-4-deoxy-L-arabinose modified core oligosaccharide lipid A + Undecaprenyl phosphate  (periplasm)
   Genes: ECW_m2448

9. arabinose modified core oligosaccharide lipid A transport via ABC system (periplasm to extracellular)
   4-Amino-4-deoxy-L-arabinose modified core oligosaccharide lipid A [periplasm] + H2O [cytosol] + ATP [cytosol] → 4-Amino-4-deoxy-L-arabinose modified core oligosaccharide lipid A [extracellular space] + ADP [cytosol] + Phosphate [cytosol] + H+ [cytosol]
   Genes: ECW_m3472 and ECW_m3473 and ECW_m3471 and ECW_m4621 and ECW_m4622

10. core oligosaccharide lipid A transport via ABC system (periplasm to extracellular)
   core oligosaccharide lipid A [periplasm] + H2O [cytosol] + ATP [cytosol] → core oligosaccharide lipid A [extracellular space] + Phosphate [cytosol] + ADP [cytosol] + H+ [cytosol]
   Genes: ECW_m3472 and ECW_m3473 and ECW_m3471 and ECW_m4621 and ECW_m4622

11. core oligosaccharide lipid A:hexadecanoate transferase (n-C16:0) (extracellular membrane)
   H+ + core oligosaccharide lipid A + Hexadecanoate (n-C16:0) → hepta-acylated core oligosaccharide lipid A (E. coli) + H2O  (extracellular space)
   Genes: ECW_m0677

12. enterobacterial common antigen (x4) core oligosaccharide lipid A transport via ABC system (periplasm to extracellular)
   H2O [cytosol] + (enterobacterial common antigen)x4 core oligosaccharide lipid A [periplasm] + ATP [cytosol] → (enterobacterial common antigen)x4 core oligosaccharide lipid A [extracellular space] + Phosphate [cytosol] + ADP [cytosol] + H+ [cytosol]
   Genes: ECW_m3472 and ECW_m3473 and ECW_m3471 and ECW_m4621 and ECW_m4622

13. enterobacterial common antigen transferase (flippase, cytoplasm to periplasm)
   Undecaprenyl-diphospho N-acetylglucosamine-N-acetylmannosaminuronate-N-acetamido-4,6-dideoxy-D-galactose [cytosol] → Undecaprenyl-diphospho N-acetylglucosamine-N-acetylmannosaminuronate-N-acetamido-4,6-dideoxy-D-galactose [periplasm]
   Genes: ECW_m4090

14. enterobacterial common antigen polymerase (periplasm)
   2 Undecaprenyl-diphospho N-acetylglucosamine-N-acetylmannosaminuronate-N-acetamido-4,6-dideoxy-D-galactose → Undecaprenyl diphosphate + H+ + (enterobacterial common antigen)x2 undecaprenyl-diphosphate  (periplasm)
   Genes: ECW_m4092 and ECW_m4083

15. enterobacterial common antigen polymerase (periplasm)
   (enterobacterial common antigen)x2 undecaprenyl-diphosphate + Undecaprenyl-diphospho N-acetylglucosamine-N-acetylmannosaminuronate-N-acetamido-4,6-dideoxy-D-galactose → H+ + Undecaprenyl diphosphate + (enterobacterial common antigen)x3 undecaprenyl-diphosphate  (periplasm)
   Genes: ECW_m4092 and ECW_m4083

16. enterobacterial common antigen polymerase (periplasm)
   (enterobacterial common antigen)x3 undecaprenyl-diphosphate + Undecaprenyl-diphospho N-acetylglucosamine-N-acetylmannosaminuronate-N-acetamido-4,6-dideoxy-D-galactose → H+ + (enterobacterial common antigen)x4 undecaprenyl-diphosphate + Undecaprenyl diphosphate  (periplasm)
   Genes: ECW_m4092 and ECW_m4083

17. glucosyltransferase I (LPS core synthesis)
   UDPglucose + inner core oligosaccharide lipid A (E coli) → glucosyl-inner core oligosaccharide lipid A + UDP + H+  (cytosol)
   Genes: ECW_m3907

18. KDO(2)-lipid IV A transport via ABC system (periplasm to extracellular)
   KDO(2)-lipid IV(A) [periplasm] + H2O [cytosol] + ATP [cytosol] → Phosphate [cytosol] + KDO(2)-lipid IV(A) [extracellular space] + ADP [cytosol] + H+ [cytosol]
   Genes: ECW_m3472 and ECW_m3473 and ECW_m3471 and ECW_m4621 and ECW_m4622

19. 3-deoxy -D-manno-octulosonic -acid 8-phosphate synthase, EC 2.5.1.55
   D-Arabinose 5-phosphate + H2O + Phosphoenolpyruvate → 3-Deoxy-D-manno-octulosonate 8-phosphate + Phosphate  (cytosol)
   Genes: ECW_m1301

20. 3-deoxy-manno-octulosonate-8-phosphatase, EC 3.1.3.45
   H2O + 3-Deoxy-D-manno-octulosonate 8-phosphate → Phosphate + 3-Deoxy-D-manno-2-octulosonate  (cytosol)
   Genes: ECW_m3470

21. 3-deoxy-manno-octulosonate cytidylyltransferase, EC 2.7.7.38
   CTP + 3-Deoxy-D-manno-2-octulosonate → Diphosphate + CMP-3-deoxy-D-manno-octulosonate  (cytosol)
   Genes: ECW_m1028

22. 3-deoxy-D-manno-octulosonic acid transferase, EC 2.4.99.12
   2,3,2'3'-Tetrakis(beta-hydroxymyristoyl)-D-glucosaminyl-1,6-beta-D-glucosamine 1,4'-bisphosphate + CMP-3-deoxy-D-manno-octulosonate → CMP + KDO-lipid IV(A) + H+  (cytosol)
   Genes: ECW_m3909

23. 3-deoxy-D-manno-octulosonic acid transferase, EC 2.4.99.13
   CMP-3-deoxy-D-manno-octulosonate + KDO-lipid IV(A) → KDO(2)-lipid IV(A) + CMP + H+  (cytosol)
   Genes: ECW_m3909

24. Endotoxin Synthesis (lauroyl transferase), EC 2.3.1.241
   KDO(2)-lipid IV(A) + Dodecanoyl-ACP (n-C12:0ACP) → KDO(2)-lipid IV(A) with laurate + acyl carrier protein  (cytosol)
   Genes: ECW_m1161

25. UDP-N-acetylglucosamine acyltransferase, EC 2.3.1.129
   (R)-3-Hydroxytetradecanoyl-[acyl-carrier protein] + UDP-N-acetyl-D-glucosamine ⇌ acyl carrier protein + UDP-3-O-(3-hydroxytetradecanoyl)-N-acetylglucosamine  (cytosol)
   Genes: ECW_m1202 and ECW_m0177

26. UDP-3-O-acetylglucosamine deacetylase, EC 3.5.1.108
   H2O + UDP-3-O-(3-hydroxytetradecanoyl)-N-acetylglucosamine → Acetate + UDP-3-O-(3-hydroxytetradecanoyl)-D-glucosamine  (cytosol)
   Genes: ECW_m0095

27. UDP-3-O-(3-hydroxymyristoyl)glucosamine acyltransferase, EC 2.3.1.191
   (R)-3-Hydroxytetradecanoyl-[acyl-carrier protein] + UDP-3-O-(3-hydroxytetradecanoyl)-D-glucosamine → UDP-2,3-bis(3-hydroxytetradecanoyl)glucosamine + acyl carrier protein + H+  (cytosol)
   Genes: ECW_m0175

28. Lipid A disaccaride synthase, EC 2.4.1.182
   UDP-2,3-bis(3-hydroxytetradecanoyl)glucosamine + 2,3-Bis(3-hydroxytetradecanoyl)-beta-D-glucosaminyl 1-phosphate → Lipid A Disaccharide + UDP + H+  (cytosol)
   Genes: ECW_m0178

29. Tetraacyldisaccharide 4'kinase, EC 2.7.1.130
   Lipid A Disaccharide + ATP → 2,3,2'3'-Tetrakis(beta-hydroxymyristoyl)-D-glucosaminyl-1,6-beta-D-glucosamine 1,4'-bisphosphate + ADP + H+  (cytosol)
   Genes: ECW_m1025

30. UDP-sugar hydrolase, EC 3.6.1.54
   UDP-2,3-bis(3-hydroxytetradecanoyl)glucosamine + H2O → 2,3-Bis(3-hydroxytetradecanoyl)-beta-D-glucosaminyl 1-phosphate + UMP + 2 H+  (cytosol)
   Genes: ECW_m0595

31. Endotoxin Synthesis (myristoyl transferase), EC 2.3.1.243
   KDO(2)-lipid IV(A) with laurate + Myristoyl-ACP (n-C14:0ACP) → acyl carrier protein + KDO(2)-lipid (A)  (cytosol)
   Genes: ECW_m2030

32. heptosyltransferase I (LPS core synthesis), EC 2.4
   KDO(2)-lipid (A) + ADP-L-glycero-D-manno-heptose → heptosyl-kdo2-lipidA + ADP + H+  (cytosol)
   Genes: ECW_m3899

33. heptosyltransferase II (LPS core synthesis), EC 2
   heptosyl-kdo2-lipidA + ADP-L-glycero-D-manno-heptose → heptosyl-heptosyl-kdo2-lipidA + ADP + H+  (cytosol)
   Genes: ECW_m3898

34. LPS heptose kinase I (LPS core synthesis)
   ATP + heptosyl-heptosyl-kdo2-lipidA → ADP + phospho-heptosyl-heptosyl-kdo2-lipidA + H+  (cytosol)
   Genes: ECW_m3906

35. heptosyltransferase III (LPS core synthesis)
   phospho-heptosyl-heptosyl-kdo2-lipidA + ADP-L-glycero-D-manno-heptose → heptosyl-phospho-heptosyl-heptosyl-kdo2-lipidA + ADP + H+  (cytosol)
   Genes: ECW_m3908

36. lipid A transport via ABC system (periplasm)
   H2O [cytosol] + KDO(2)-lipid (A) [cytosol] + ATP [cytosol] → ADP [cytosol] + Phosphate [cytosol] + KDO(2)-lipid (A) [periplasm] + H+ [cytosol]
   Genes: ECW_m1024

37. lipid A transport via ABC system (periplasm to extracellular)
   H2O [cytosol] + KDO(2)-lipid (A) [periplasm] + ATP [cytosol] → KDO(2)-lipid (A) [extracellular space] + ADP [cytosol] + Phosphate [cytosol] + H+ [cytosol]
   Genes: ECW_m3472 and ECW_m3473 and ECW_m3471 and ECW_m4621 and ECW_m4622

38. Lipid A:hexadecanoate transferase (n-C16:0) (extracellular membrane)
   KDO(2)-lipid (A) + H+ + Hexadecanoate (n-C16:0) → hepta-acylated KDO(2)-lipid (A) + H2O  (extracellular space)
   Genes: ECW_m0677

39. phosphoethanolamine transferase (c-C16:1)
   phosphatidylethanolamine (dihexadec-9enoyl, n-C16:1) + KDO(2)-lipid (A) → 1,2-Diacyl-sn-glycerol (dihexadec-9-enoyl, n-C16:1) + phosphoethanolamine KDO(2)-lipid (A)  (periplasm)
   Genes: ECW_m3813

40. phosphoethanolamine lipid A transport via ABC system (periplasm to extracellular)
   H2O [cytosol] + phosphoethanolamine KDO(2)-lipid (A) [periplasm] + ATP [cytosol] → Phosphate [cytosol] + phosphoethanolamine KDO(2)-lipid (A) [extracellular space] + ADP [cytosol] + H+ [cytosol]
   Genes: ECW_m3472 and ECW_m3473 and ECW_m3471 and ECW_m4621 and ECW_m4622

41. phosphoethanolamine transferase (c-C16:1)
   phosphatidylethanolamine (dioctadec-11-enoyl, n-C18:1) + KDO(2)-lipid (A) → phosphoethanolamine KDO(2)-lipid (A) + 1,2-Diacyl-sn-glycerol (dioctadec-11-enoyl, n-C18:1)  (periplasm)
   Genes: ECW_m3813

42. Endotoxin Synthesis (palmitoleoyl ACP)
   KDO(2)-lipid IV(A) + cis-hexadec-9-enoyl-[acyl-carrier protein] (n-C16:1) → KDO(2)-lipid IV(A) with palmitoleoyl + acyl carrier protein  (cytosol)
   Genes: ECW_m2611

43. Endotoxin Synthesis (myristoyl transferase)
   Myristoyl-ACP (n-C14:0ACP) + KDO(2)-lipid IV(A) with palmitoleoyl → acyl carrier protein + cold adapted KDO(2)-lipid (A)  (cytosol)
   Genes: ECW_m2030

44. lipid (cold) A transport via ABC system (periplasm)
   H2O [cytosol] + cold adapted KDO(2)-lipid (A) [cytosol] + ATP [cytosol] → cold adapted KDO(2)-lipid (A) [periplasm] + Phosphate [cytosol] + ADP [cytosol] + H+ [cytosol]
   Genes: ECW_m1024

45. cold lipid A transport via ABC system (periplasm to extracellular)
   H2O [cytosol] + cold adapted KDO(2)-lipid (A) [periplasm] + ATP [cytosol] → Phosphate [cytosol] + cold adapted KDO(2)-lipid (A) [extracellular space] + ADP [cytosol] + H+ [cytosol]
   Genes: ECW_m3472 and ECW_m3473 and ECW_m3471 and ECW_m4621 and ECW_m4622

46. O16 antigen (x4) core oligosaccharide lipid A transport via ABC system (periplasm to extracellular)
   H2O [cytosol] + (O16 antigen)x4 core oligosaccharide lipid A [periplasm] + ATP [cytosol] → Phosphate [cytosol] + ADP [cytosol] + (O16 antigen)x4 core oligosaccharide lipid A [extracellular space] + H+ [cytosol]
   Genes: ECW_m3472 and ECW_m3473 and ECW_m3471 and ECW_m4621 and ECW_m4622

47. rhamanosyl-N-acetylglucosamyl-undecaprenyl diphosphate O-acetyltransferase (LPS O16 antigen biosynthesis)
   rhamanosyl-N-acetylglucosamyl-undecaprenyl diphosphate + Acetyl-CoA → O-acetyl-rhamanosyl-N-acetylglucosamyl-undecaprenyl diphosphate + CoA  (cytosol)
   Genes: wbbJ

48. glucosyltransferase II (LPS O16 antigen biosynthesis)
   galactofuranosyl-glucosyl-O-acetyl-rhamanosyl-N-acetylglucosamyl-undecaprenyl diphosphate + UDPglucose → O16 antigen undecaprenyl diphosphate + UDP + H+  (cytosol)

49. sedoheptulose 7-phosphate isomerase, EC 5.3.1.28
   Sedoheptulose 7-phosphate → D-Glycero-D-manno-heptose 7-phosphate  (cytosol)
   Genes: ECW_m0242

50. D-glycero-D-manno-heptose 7-phosphate kinase
   D-Glycero-D-manno-heptose 7-phosphate + ATP → ADP + D-Glycero-D-manno-heptose 1,7-bisphosphate + H+  (cytosol)
   Genes: ECW_m3319

51. D-glycero-D-manno-heptose 1,7-bisphosphate phosphatase
   H2O + D-Glycero-D-manno-heptose 1,7-bisphosphate → D-Glycero-D-manno-heptose 1-phosphate + Phosphate  (cytosol)
   Genes: ECW_m0197

52. D-glycero-D-manno-hepose 1-phosphate adenyltransferase, EC 2.7.7.70
   D-Glycero-D-manno-heptose 1-phosphate + ATP + H+ → Diphosphate + ADP-D-glycero-D-manno-heptose  (cytosol)
   Genes: ECW_m3319

53. ADP-D-glycero-D-manno-heptose epimerase, EC 5.1.3.20
   ADP-D-glycero-D-manno-heptose → ADP-L-glycero-D-manno-heptose  (cytosol)
   Genes: ECW_m3897

54. UDP-glucuronate C-4'' decarboxylase, EC 1.1.1.305
   NAD+ + UDP-D-glucuronate → NADH + CO2 + UDP-4-keto-pyranose  (cytosol)
   Genes: ECW_m2446

55. UDP-4''-ketopentose:UDP-4-amino-4-deoxy-L-arabinose aminotransferase, EC 2.6.1.87
   UDP-4-keto-pyranose + L-Glutamate ⇌ 2-Oxoglutarate + uridine 5''-diphospho-{beta}-4-deoxy-4-amino-L-arabinose  (cytosol)
   Genes: ECW_m2444

56. UDP-L-Ara4N formyltransferase, EC 2.1.2.13
   uridine 5''-diphospho-{beta}-4-deoxy-4-amino-L-arabinose + 10-Formyltetrahydrofolate → uridine 5''-diphospho-{beta}-4-deoxy-4-formamido-L-arabinose + 5,6,7,8-Tetrahydrofolate + H+  (cytosol)
   Genes: ECW_m2446

Subsystem: Lipopolysaccharide Biosynthesis / Recycling